Cardiolipin Biosynthesis CL(22:5(7Z,10Z,13Z,16Z,19Z)/22:6(4Z,7Z,10Z,13Z,16Z,19Z)/18:4(6Z,9Z,12Z,15Z)/16:0) (SMP0287784)

Organism: Homo sapiens
Category: Metabolite Pathway / Metabolic

Description
Cardiolipin (CL) is an important component of the inner mitochondrial membrane where it constitutes about 20% of the total lipid composition. It is essential for the optimal function of numerous enzymes that are involved in mitochondrial energy metabolism (Wikipedia). Cardiolipin biosynthesis occurs mainly in the mitochondria, but there also exists an alternative synthesis route for CDP-diacylglycerol that takes place in the endoplasmic reticulum. This second route may supplement this pathway. All membrane-localized enzymes are coloured dark green in the image. First, dihydroxyacetone phosphate (or glycerone phosphate) from glycolysis is used by the cytosolic enzyme glycerol-3-phosphate dehydrogenase [NAD(+)] to synthesize sn-glycerol 3-phosphate. Second, the mitochondrial outer membrane enzyme glycerol-3-phosphate acyltransferase esterifies an acyl-group to the sn-1 position of sn-glycerol 3-phosphate to form 1-acyl-sn-glycerol 3-phosphate (lysophosphatidic acid or LPA). Third, the enzyme 1-acyl-sn-glycerol-3-phosphate acyltransferase converts LPA into phosphatidic acid (PA or 1,2-diacyl-sn-glycerol 3-phosphate) by esterifying an acyl-group to the sn-2 position of the glycerol backbone. PA is then transferred to the inner mitochondrial membrane to continue cardiolipin synthesis. Fourth, magnesium-dependent phosphatidate cytidylyltransferase catalyzes the conversion of PA into CDP-diacylglycerol. Fifth, CDP-diacylglycerol--glycerol-3-phosphate 3-phosphatidyltransferase synthesizes phosphatidylglycerophosphate (PGP). Sixth, phosphatidylglycerophosphatase and protein-tyrosine phosphatase dephosphorylates PGP to form phosphatidylglycerol (PG). Last, cardiolipin synthase catalyzes the synthesis of cardiolipin by transferring a phosphatidyl group from a second CDP-diacylglycerol to PG. It requires a divalent metal cation cofactor.

Proteins
Glycerol-3-phosphate dehydrogenase [NAD(+)], cytoplasmic (GPD1, P21695); 1-Acyl-sn-glycerol-3-phosphate acyltransferase epsilon (AGPAT5, Q9NUQ2); Phosphatidate cytidylyltransferase 2 (CDS2, O95674); CDP-diacylglycerol--glycerol-3-phosphate 3-phosphatidyltransferase, mitochondrial (PGS1, Q32NB8); Phosphatidylglycerophosphatase and protein-tyrosine phosphatase 1 (PTPMT1, Q8WUK0); Cardiolipin synthase (CRLS1, Q9UJA2); Glycerol-3-phosphate acyltransferase

Genes in the diagram
GPAM

Metabolites
CDP-DG(22:5(7Z,10Z,13Z,16Z,19Z)/22:6(4Z,7Z,10Z,13Z,16Z,19Z)); Clupanodonoyl-CoA; Coenzyme A; Cytidine monophosphate; Cytidine triphosphate; Dihydroxyacetone phosphate; Docosahexaenoyl-CoA; Glycerol 3-phosphate; Hydrogen Ion; LysoPA(22:5(7Z,10Z,13Z,16Z,19Z)/0:0); NAD; NADH; PA(22:5(7Z,10Z,13Z,16Z,19Z)/22:6(4Z,7Z,10Z,13Z,16Z,19Z)); PG(16:0/16:0); PGP(22:5(7Z,10Z,13Z,16Z,19Z)/22:6(4Z,7Z,10Z,13Z,16Z,19Z)); Phosphate; Pyrophosphate; Water

Reactions among these elements
1. Dihydroxyacetone phosphate + NADH => Glycerol 3-phosphate + NAD; enzyme: Glycerol-3-phosphate dehydrogenase [NAD(+)], cytoplasmic (GPD1)
2. Clupanodonoyl-CoA + Glycerol 3-phosphate => Coenzyme A + LysoPA(22:5(7Z,10Z,13Z,16Z,19Z)/0:0); enzyme: Glycerol-3-phosphate acyltransferase (GPAM)
3. LysoPA(22:5(7Z,10Z,13Z,16Z,19Z)/0:0) + Docosahexaenoyl-CoA => PA(22:5(7Z,10Z,13Z,16Z,19Z)/22:6(4Z,7Z,10Z,13Z,16Z,19Z)) + Coenzyme A; enzyme: 1-Acyl-sn-glycerol-3-phosphate acyltransferase epsilon (AGPAT5)
4. Cytidine triphosphate + PA(22:5(7Z,10Z,13Z,16Z,19Z)/22:6(4Z,7Z,10Z,13Z,16Z,19Z)) => Pyrophosphate + CDP-DG(22:5(7Z,10Z,13Z,16Z,19Z)/22:6(4Z,7Z,10Z,13Z,16Z,19Z)); enzyme: Phosphatidate cytidylyltransferase 2 (CDS2)
5. CDP-DG(22:5(7Z,10Z,13Z,16Z,19Z)/22:6(4Z,7Z,10Z,13Z,16Z,19Z)) + Glycerol 3-phosphate => PGP(22:5(7Z,10Z,13Z,16Z,19Z)/22:6(4Z,7Z,10Z,13Z,16Z,19Z)) + Cytidine monophosphate; enzyme: CDP-diacylglycerol--glycerol-3-phosphate 3-phosphatidyltransferase, mitochondrial (PGS1)

References
PMID 16678169, PMID 21173190, PMID 22409430, PMID 18238778, PMID 16460752, PMID 24549054, PMID 7772607, PMID 14702039, PMID 17974005